One subsystem of lane122s000601_bin.1.o (franciscozorrilla/soil_auxo), a genome-scale metabolic model of an organism or community that the file does not name: 7 reactions and 2 genes.
The model file names no subsystems; reactions are grouped by the subsystem or pathway that their identifiers have in BiGG, VMH, KEGG or MetaCyc, so a group may be only a fragment of its pathway.

1. Hydrolysis of galactomannan
   Galactomannan(n=4 repeat units mannose, alpha-1,4 man) + 3 H2O -> D-Galactose + 3 D-Mannose  (cytosol)
   Genes: k141_353376_flag_1_multi_3_0000_len_1810_1 and k141_397025_flag_1_multi_4_0000_len_2265_1

2. Hydrolysis of galactomannan
   Galactomannan(n=6 repeat units mannose, alpha-1,4 man) + 5 H2O -> 2 D-Galactose + 4 D-Mannose  (cytosol)
   Genes: k141_353376_flag_1_multi_3_0000_len_1810_1 and k141_397025_flag_1_multi_4_0000_len_2265_1

3. Hydrolysis of glucomannan
   Glucomannan (n=4 repeat units, glc beta-1,4 man) + 3 H2O -> D-Glucose + 3 D-Mannose  (cytosol)
   Genes: k141_353376_flag_1_multi_3_0000_len_1810_1 and k141_397025_flag_1_multi_4_0000_len_2265_1

4. Hydrolysis of glucomannan
   Glucomannan (n=6 repeat units, glc beta-1,4 man) + 5 H2O -> 2 D-Glucose + 4 D-Mannose  (cytosol)
   Genes: k141_353376_flag_1_multi_3_0000_len_1810_1 and k141_397025_flag_1_multi_4_0000_len_2265_1

5. Mannase
   H2O + Mannotetraose -> D-Mannose + Mannotriose (beta-1,4)  (cytosol)
   Genes: k141_397025_flag_1_multi_4_0000_len_2265_1

6. Mannase
   H2O + Mannotriose (beta-1,4) -> D-Mannose + Mannobiose (beta-1,4)  (cytosol)
   Genes: k141_397025_flag_1_multi_4_0000_len_2265_1

7. Mannase
   H2O + Mannobiose (beta-1,4) -> 2 D-Mannose  (cytosol)
   Genes: k141_397025_flag_1_multi_4_0000_len_2265_1

Subsystem: Mannan Metabolism